One subsystem of blankName (saracardoso/Metabolic_Models), a genome-scale metabolic model of Homo sapiens: 10 reactions and 13 genes.

- globotriaosylceramide + UDP-N-acetyl-D-galactosamine -> globoside + H+ + UDP in the lysosome. MAR00806 (EC 2.4.1.79), encoded by B3GALNT1. Closed in the default model.
- LacCer pool + UDP-galactose -> globotriaosylceramide + H+ + UDP in the cytosol. MAR00801 (EC 2.4.1.228), encoded by A4GALT. Closed in the default model.
- globotriaosylceramide + H2O -> galactose + LacCer pool in the cytosol. MAR00803 (EC 3.2.1.22), encoded by GLA.
- globotriaosylceramide + UDP-N-acetyl-D-galactosamine -> globoside + H+ + UDP in the cytosol. MAR00805 (EC 2.4.1.79), encoded by B3GALNT1. Closed in the default model.
- globoside + H2O -> globotriaosylceramide + N-acetylgalactosamine in the cytosol. MAR00807 (EC 3.2.1.52), encoded by HEXB or HEXD or HEXA.
- globoside + UDP-galactose -> galactosylgloboside + H+ + UDP in the cytosol. MAR00809 (EC 2.4.1.-), encoded by B3GALT5. Closed in the default model.
- CMP-N-acetylneuraminate + galactosylgloboside -> CMP + monosialylgalactosylgloboside in the cytosol. MAR00812 (EC 2.4.99.4), encoded by ST3GAL1 or ST3GAL4 or ST3GAL2. Closed in the default model.
- monosialylgalactosylgloboside + UDP-N-acetyl-D-galactosamine -> H+ + UDP + V3(NeuAc)2-Gb5Cer in the cytosol. MAR00814 (EC 2.4.99.8), encoded by ST8SIA1. Closed in the default model.
- globoside + UDP-N-acetyl-D-galactosamine -> H+ + IV3GalNAca-Gb4Cer + UDP in the cytosol. MAR00810 (EC 2.4.1.88), encoded by GBGT1. Closed in the default model.
- H2O + IV3GalNAca-Gb4Cer -> globoside + N-acetylgalactosamine in the cytosol. MAR00811 (EC 3.2.1.49), encoded by NAGA. Closed in the default model.

Genes: A4GALT, GLA, B3GALNT1, HEXB, HEXD, HEXA, B3GALT5, GBGT1, NAGA, ST3GAL1, ST3GAL4, ST3GAL2, ST8SIA1

Subsystem: Glycosphingolipid biosynthesis-globo series